A KEGG organism pathway
Organism: Brucella sp. 09RB8471 (Prokaryotes > Bacteria > Alphaproteobacteria > Brucella)
Derived from the reference map by orthology, which does not show that the pathway is active here.

## Genes
* BKD03_03835: transcription-repair coupling factor [K03723; EC 5.6.2.4]
* BKD03_14255: excinuclease ABC subunit B [K03702]
* BKD03_07385: excinuclease ABC subunit C [K03703]
* BKD03_02665: hypothetical protein [K03657; EC 5.6.2.4]
* BKD03_14860: ATP-dependent DNA helicase [K03657; EC 5.6.2.4]
* BKD03_10230: DNA polymerase I [K02335; EC 2.7.7.7]
* BKD03_14825: DNA ligase (NAD(+)) LigA [K01972; EC 6.5.1.2]

This pathway is Nucleotide excision repair - Brucella sp. 09RB8471.
KEGG pathway brj03420
Class: Genetic Information Processing > Replication and repair
